Nitrogen metabolism in an organism or community that the file does not name
Subsystem of bin_9_metaspades (gzampieri/coco_paper), a genome-scale metabolic model of an organism or community that the file does not name. It holds 6 reactions and 3 genes.
The model file names no subsystems; reactions are grouped by the subsystem or pathway that their identifiers have in BiGG, VMH, KEGG or MetaCyc, so a group may be only a fragment of its pathway.

reaction | equation | compartment | EC | gene rule | PMID
CBMKr: Carbamate kinase | ATP + CO2 + Ammonium ⇌ ADP + Carbamoyl phosphate + 2 H+ | cytosol | 2.7.2.2 | - | -
GLYCL_2: GLYCL 2 | CO2 + 5,10-Methylenetetrahydrofolate + Nicotinamide adenine dinucleotide - reduced + Ammonium → Glycine + Nicotinamide adenine dinucleotide + 5,6,7,8-Tetrahydrofolate | cytosol | 2.1.2.10 | bin_9_metaspades__4_55 | -
NHFRBO: NADH:flavorubredoxin oxidoreductase | H+ + Nicotinamide adenine dinucleotide - reduced + 2 Nitric oxide → H2O + Nitrous oxide + Nicotinamide adenine dinucleotide | cytosol | 1.7.1.14 | bin_9_metaspades__3_51 | -
N2OR: Nitrous oxide reductase (nadh) | H+ + Nitrous oxide + Nicotinamide adenine dinucleotide - reduced → H2O + Nicotinamide adenine dinucleotide + Nitrogen | cytosol | 1.7.99.6 | - | -
NIT1b: Nitrogenase | 16 ATP + 16 H2O + 4 Ferredoxin (reduced form 4:2) + Nitrogen → 16 ADP + 6 H+ + H2 + 2 Ammonium + 16 Phosphate + 4 Ferredoxin (oxidized form 4:2) | cytosol | - | bin_9_metaspades__1_50 | -
NTRIR4pp: Nitrite Reductase (Menaquinole-8, periplasm) | 3 Menaquinol 8 [cytosol] + 2 H+ [periplasm] + Nitrite [periplasm] → 3 Menaquinone 8 [cytosol] + 2 H2O [periplasm] + Ammonium [periplasm] | several | - | - | -